One subsystem of iIT341_20260219_9430 (ranaabarghout/kinGEMs), a genome-scale metabolic model of Helicobacter pylori 26695: 1 reaction.
The model file names no subsystems; reactions are grouped by the subsystem or pathway that their identifiers have in BiGG, VMH, KEGG or MetaCyc, so a group may be only a fragment of its pathway.

Boundary reactions, cytosol, leaves the system: S-Adenosyl-L-homocysteine.

Subsystem: Intracellular source/sink